Pathway: Metabolic pathways - Bipolaris oryzae (part 2 of 11)
KEGG pathway bor01100
Organism: Bipolaris oryzae (Eukaryotes > Fungi > Ascomycetes > Dothideomycetes)
Genes are placed on KEGG's reference pathway by orthology. The organism may not use every step.

## Citrate cycle, first carbon oxidation, oxaloacetate => 2-oxoglutarate (module M00010, complete in this genome)
Step 3: Isocitrate <=> 2-Oxoglutarate. Isocitrate + NADP+ <=> Oxalosuccinate + NADPH + H+ (R01899, EC 1.1.1.42). Catalysed by isocitrate dehydrogenase: COCMIDRAFT_108688. Then: Oxalosuccinate <=> 2-Oxoglutarate + CO2 (R00268, EC 1.1.1.42). Catalysed by isocitrate dehydrogenase: COCMIDRAFT_108688. Alternatively: Isocitrate + NADP+ <=> 2-Oxoglutarate + CO2 + NADPH + H+ (R00267, EC 1.1.1.42). Catalysed by isocitrate dehydrogenase: COCMIDRAFT_108688. Alternatively: Isocitrate + NAD+ <=> 2-Oxoglutarate + CO2 + NADH + H+ (R00709, EC 1.1.1.41). Catalysed by isocitrate dehydrogenase (NAD+): COCMIDRAFT_104835, COCMIDRAFT_36288.

## Gluconeogenesis, oxaloacetate => fructose-6P (module M00003, complete in this genome)
Step 1: Oxaloacetate <=> Phosphoenolpyruvate. ATP + Oxaloacetate <=> ADP + Phosphoenolpyruvate + CO2 (R00341, EC 4.1.1.49). Catalysed by phosphoenolpyruvate carboxykinase (ATP): COCMIDRAFT_33422.
Step 2: Phosphoenolpyruvate <=> 2-Phospho-D-glycerate. Reaction R00658 (COCMIDRAFT_104101), as in step 9 of module M00001.
Step 3: 2-Phospho-D-glycerate <=> 3-Phospho-D-glycerate. Reaction R01518 (COCMIDRAFT_34121), as in step 8 of module M00001.
Step 4: 3-Phospho-D-glycerate <=> 3-Phospho-D-glyceroyl phosphate. Reaction R01512 (COCMIDRAFT_82801), as in step 7 of module M00001.
Step 5: 3-Phospho-D-glyceroyl phosphate <=> D-Glyceraldehyde 3-phosphate. Reaction R01061 (COCMIDRAFT_2230), as in step 6 of module M00001.
Step 6: D-Glyceraldehyde 3-phosphate <=> Glycerone phosphate. Reaction R01015 (COCMIDRAFT_26987, COCMIDRAFT_7410), as in step 5 of module M00001.
Step 7: Glycerone phosphate + D-Glyceraldehyde 3-phosphate <=> D-Fructose 1,6-bisphosphate. Reaction R01068 (COCMIDRAFT_3912, COCMIDRAFT_94048, COCMIDRAFT_99553), as in step 4 of module M00001.
Step 8: D-Fructose 1,6-bisphosphate <=> D-Fructose 6-phosphate. D-Fructose 1,6-bisphosphate + H2O <=> D-Fructose 6-phosphate + Orthophosphate (R00762, EC 3.1.3.11). Catalysed by fructose-1,6-bisphosphatase I: COCMIDRAFT_85278.

## NAD biosynthesis, tryptophan => quinolinate => NAD (module M00912, complete in this genome)
Step 1: L-Tryptophan <=> L-Formylkynurenine. L-Tryptophan + Oxygen <=> L-Formylkynurenine (R00678, EC 1.13.11.52). Catalysed by indoleamine 2,3-dioxygenase: COCMIDRAFT_1657, COCMIDRAFT_95092.
Step 2: L-Formylkynurenine <=> L-Kynurenine. L-Formylkynurenine + H2O <=> Formate + L-Kynurenine (R01959, EC 3.5.1.9). Catalysed by kynurenine formamidase: COCMIDRAFT_90070.
Step 3: L-Kynurenine <=> 3-Hydroxy-L-kynurenine. L-Kynurenine + Oxygen + NADPH + H+ <=> 3-Hydroxy-L-kynurenine + NADP+ + H2O (R01960, EC 1.14.13.9). Catalysed by kynurenine 3-monooxygenase: COCMIDRAFT_88479.
Step 4: 3-Hydroxy-L-kynurenine <=> 3-Hydroxyanthranilate. 3-Hydroxy-L-kynurenine + H2O <=> 3-Hydroxyanthranilate + L-Alanine (R02668, EC 3.7.1.3). Catalysed by kynureninase: COCMIDRAFT_1969, COCMIDRAFT_84295.
Step 5: 3-Hydroxyanthranilate <=> 2-Amino-3-carboxymuconate semialdehyde. 3-Hydroxyanthranilate + Oxygen <=> 2-Amino-3-carboxymuconate semialdehyde (R02665, EC 1.13.11.6). Catalysed by 3-hydroxyanthranilate 3,4-dioxygenase: COCMIDRAFT_33825.
Step 6: 2-Amino-3-carboxymuconate semialdehyde <=> Quinolinate. Quinolinate + H2O <=> 2-Amino-3-carboxymuconate semialdehyde (R04293). Non-enzymatic.
Step 7: Quinolinate <=> Nicotinate D-ribonucleotide. Nicotinate D-ribonucleotide + Diphosphate + CO2 <=> Quinolinate + 5-Phospho-alpha-D-ribose 1-diphosphate (R03348, EC 2.4.2.19). Catalysed by nicotinate-nucleotide pyrophosphorylase (carboxylating): COCMIDRAFT_40123.
Step 8: Nicotinate D-ribonucleotide <=> Deamino-NAD+. ATP + Nicotinate D-ribonucleotide <=> Diphosphate + Deamino-NAD+ (R03005, EC 2.7.7.1, 2.7.7.18). Catalysed by nicotinamide mononucleotide adenylyltransferase: COCMIDRAFT_100950; nicotinamide-nucleotide adenylyltransferase: COCMIDRAFT_91436.
Step 9: Deamino-NAD+ <=> NAD+. ATP + Deamino-NAD+ + L-Glutamine + H2O <=> AMP + Diphosphate + NAD+ + L-Glutamate (R00257, EC 6.3.5.1). Catalysed by NAD+ synthase (glutamine-hydrolysing): COCMIDRAFT_101375.

## Shikimate pathway, phosphoenolpyruvate + erythrose-4P => chorismate (module M00022, complete in this genome)
Step 1: Phosphoenolpyruvate + D-Erythrose 4-phosphate <=> 2-Dehydro-3-deoxy-D-arabino-heptonate 7-phosphate. Phosphoenolpyruvate + D-Erythrose 4-phosphate + H2O <=> 2-Dehydro-3-deoxy-D-arabino-heptonate 7-phosphate + Orthophosphate (R01826, EC 2.5.1.54). Catalysed by 3-deoxy-7-phosphoheptulonate synthase: COCMIDRAFT_34580, COCMIDRAFT_40301, COCMIDRAFT_82412.
Step 2: 2-Dehydro-3-deoxy-D-arabino-heptonate 7-phosphate <=> 3-Dehydroquinate. 2-Dehydro-3-deoxy-D-arabino-heptonate 7-phosphate <=> 3-Dehydroquinate + Orthophosphate (R03083, EC 4.2.3.4). Catalysed by 3-dehydroquinate synthase: COCMIDRAFT_8170; pentafunctional AROM polypeptide: COCMIDRAFT_9647.
Step 3: 3-Dehydroquinate <=> 3-Dehydroshikimate. 3-Dehydroquinate <=> 3-Dehydroshikimate + H2O (R03084, EC 4.2.1.10). Catalysed by 3-dehydroquinate dehydratase I: COCMIDRAFT_100163; 3-dehydroquinate dehydratase II: COCMIDRAFT_7529; pentafunctional AROM polypeptide: COCMIDRAFT_9647.
Step 4: 3-Dehydroshikimate <=> Shikimate. Shikimate + NADP+ <=> 3-Dehydroshikimate + NADPH + H+ (R02413, EC 1.1.1.25). Catalysed by pentafunctional AROM polypeptide: COCMIDRAFT_9647.
Step 5: Shikimate <=> Shikimate 3-phosphate. ATP + Shikimate <=> ADP + Shikimate 3-phosphate (R02412, EC 2.7.1.71). Catalysed by pentafunctional AROM polypeptide: COCMIDRAFT_9647.
Step 6: Shikimate 3-phosphate <=> 5-O-(1-Carboxyvinyl)-3-phosphoshikimate. Phosphoenolpyruvate + Shikimate 3-phosphate <=> Orthophosphate + 5-O-(1-Carboxyvinyl)-3-phosphoshikimate (R03460, EC 2.5.1.19). Catalysed by pentafunctional AROM polypeptide: COCMIDRAFT_9647.
Step 7: 5-O-(1-Carboxyvinyl)-3-phosphoshikimate <=> Chorismate. 5-O-(1-Carboxyvinyl)-3-phosphoshikimate <=> Chorismate + Orthophosphate (R01714, EC 4.2.3.5). Catalysed by chorismate synthase: COCMIDRAFT_82825.

## Ubiquinone biosynthesis, eukaryotes, 4-hydroxybenzoate + polyprenyl-PP => ubiquinone (module M00128, complete in this genome)
Step 1: 4-Hydroxybenzoate + all-trans-Polyprenyl diphosphate <=> 4-Hydroxy-3-polyprenylbenzoate. all-trans-Polyprenyl diphosphate + 4-Hydroxybenzoate <=> 4-Hydroxy-3-polyprenylbenzoate + Diphosphate (R05000, EC 2.5.1.39). Catalysed by 4-hydroxybenzoate polyprenyltransferase: COCMIDRAFT_103530, COCMIDRAFT_28433.
Step 2: 4-Hydroxy-3-polyprenylbenzoate <=> 3,4-Dihydroxy-5-polyprenylbenzoate. 4-Hydroxy-3-polyprenylbenzoate + 2 Reduced [2Fe-2S] ferredoxin + Oxygen + 2 H+ <=> 3,4-Dihydroxy-5-polyprenylbenzoate + 2 Oxidized [2Fe-2S] ferredoxin + H2O (R08770, EC 1.14.15.45). Catalysed by 4-hydroxy-3-polyprenylbenzoate 5-hydroxylase / 2-methoxy-6-polyprenylphenol 4-hydroxylase: COCMIDRAFT_31795.
Step 3: 3,4-Dihydroxy-5-polyprenylbenzoate <=> 3-Methoxy-4-hydroxy-5-polyprenylbenzoate. 3,4-Dihydroxy-5-polyprenylbenzoate + S-Adenosyl-L-methionine <=> 3-Methoxy-4-hydroxy-5-polyprenylbenzoate + S-Adenosyl-L-homocysteine (R08771, EC 2.1.1.114). Catalysed by polyprenyldihydroxybenzoate methyltransferase / 3-demethylubiquinol 3-O-methyltransferase: COCMIDRAFT_108264.
Step 4: 3-Methoxy-4-hydroxy-5-polyprenylbenzoate <=> 2-Polyprenyl-6-methoxyphenol. 3-Methoxy-4-hydroxy-5-polyprenylbenzoate <=> 2-Polyprenyl-6-methoxyphenol + CO2 (R08772, EC 4.1.1.130). Catalysed by 4-hydroxy-3-methoxy-5-polyprenylbenzoate decarboxylase: COCMIDRAFT_3203.
Step 5: 2-Polyprenyl-6-methoxyphenol <=> 2-Methoxy-6-all-trans-polyprenyl-1,4-benzoquinol. 2-Polyprenyl-6-methoxyphenol + 2 Reduced [2Fe-2S] ferredoxin + Oxygen + 2 H+ <=> 2-Methoxy-6-all-trans-polyprenyl-1,4-benzoquinol + 2 Oxidized [2Fe-2S] ferredoxin + H2O (R13426, EC 1.14.15.46). Catalysed by 4-hydroxy-3-polyprenylbenzoate 5-hydroxylase / 2-methoxy-6-polyprenylphenol 4-hydroxylase: COCMIDRAFT_31795.
Step 6: 2-Methoxy-6-all-trans-polyprenyl-1,4-benzoquinol <=> 5-Methoxy-2-methyl-3-(all-trans-polyprenyl)benzene-1,4-diol. S-Adenosyl-L-methionine + 2-Methoxy-6-all-trans-polyprenyl-1,4-benzoquinol <=> S-Adenosyl-L-homocysteine + 5-Methoxy-2-methyl-3-(all-trans-polyprenyl)benzene-1,4-diol (R09737, EC 2.1.1.201). Catalysed by 2-methoxy-6-polyprenyl-1,4-benzoquinol methylase: COCMIDRAFT_28257.
Step 7: 5-Methoxy-2-methyl-3-(all-trans-polyprenyl)benzene-1,4-diol => 2-Polyprenyl-3-methyl-6-methoxy-1,4-benzoquinone. Reaction R13456. No gene is listed for this step.
Step 8: 2-Polyprenyl-3-methyl-6-methoxy-1,4-benzoquinone <=> 2-Polyprenyl-3-methyl-5-hydroxy-6-methoxy-1,4-benzoquinone. 2-Polyprenyl-3-methyl-6-methoxy-1,4-benzoquinone + NADH + Oxygen <=> 2-Polyprenyl-3-methyl-5-hydroxy-6-methoxy-1,4-benzoquinone + NAD+ + H2O (R13408, EC 1.14.13.253). Catalysed by 3-demethoxyubiquinone 3-hydroxylase (NADH): COCMIDRAFT_36469.
Step 9: 2-Polyprenyl-3-methyl-5-hydroxy-6-methoxy-1,4-benzoquinone <=> Ubiquinone. 2-Polyprenyl-3-methyl-5-hydroxy-6-methoxy-1,4-benzoquinone + S-Adenosyl-L-methionine <=> Ubiquinone + S-Adenosyl-L-homocysteine (R08781, EC 2.1.1.64). Catalysed by polyprenyldihydroxybenzoate methyltransferase / 3-demethylubiquinol 3-O-methyltransferase: COCMIDRAFT_108264.

## C5 isoprenoid biosynthesis, mevalonate pathway (module M00095, complete in this genome)
Step 1: Acetyl-CoA <=> Acetoacetyl-CoA. 2 Acetyl-CoA <=> CoA + Acetoacetyl-CoA (R00238, EC 2.3.1.16, 2.3.1.9). Catalysed by acetyl-CoA C-acetyltransferase: COCMIDRAFT_105956, COCMIDRAFT_37719; acetyl-CoA acyltransferase 1: COCMIDRAFT_102674, COCMIDRAFT_103680, COCMIDRAFT_27414, COCMIDRAFT_94440.
Step 2: Acetoacetyl-CoA + Acetyl-CoA <=> (S)-3-Hydroxy-3-methylglutaryl-CoA. (S)-3-Hydroxy-3-methylglutaryl-CoA + CoA <=> Acetyl-CoA + H2O + Acetoacetyl-CoA (R01978, EC 2.3.3.10). Catalysed by hydroxymethylglutaryl-CoA synthase: COCMIDRAFT_82313.
Step 3: (S)-3-Hydroxy-3-methylglutaryl-CoA <=> (R)-Mevalonate. (R)-Mevalonate + CoA + 2 NADP+ <=> (S)-3-Hydroxy-3-methylglutaryl-CoA + 2 NADPH + 2 H+ (R02082, EC 1.1.1.34). Catalysed by hydroxymethylglutaryl-CoA reductase (NADPH): COCMIDRAFT_95702.
Step 4: (R)-Mevalonate <=> (R)-5-Phosphomevalonate. ATP + (R)-Mevalonate <=> ADP + (R)-5-Phosphomevalonate (R02245, EC 2.7.1.36). Catalysed by mevalonate kinase: COCMIDRAFT_105918.
Step 5: (R)-5-Phosphomevalonate <=> (R)-5-Diphosphomevalonate. ATP + (R)-5-Phosphomevalonate <=> ADP + (R)-5-Diphosphomevalonate (R03245, EC 2.7.4.2). Catalysed by phosphomevalonate kinase: COCMIDRAFT_31020.
Step 6: (R)-5-Diphosphomevalonate <=> Isopentenyl diphosphate. ATP + (R)-5-Diphosphomevalonate <=> ADP + Orthophosphate + Isopentenyl diphosphate + CO2 (R01121, EC 4.1.1.33). Catalysed by diphosphomevalonate decarboxylase: COCMIDRAFT_5789.
Step 7: Isopentenyl diphosphate <=> Dimethylallyl diphosphate (R01123, EC 5.3.3.2). Catalysed by isopentenyl-diphosphate Delta-isomerase: COCMIDRAFT_5360.

## Ornithine biosynthesis, glutamate => ornithine (module M00028, complete in this genome)
Step 1: L-Glutamate <=> N-Acetyl-L-glutamate. Acetyl-CoA + L-Glutamate <=> CoA + N-Acetyl-L-glutamate (R00259, EC 2.3.1.1). Catalysed by amino-acid N-acetyltransferase: COCMIDRAFT_80628; glutamate N-acetyltransferase / amino-acid N-acetyltransferase: COCMIDRAFT_2123.
Step 2: N-Acetyl-L-glutamate <=> N-Acetyl-L-glutamate 5-phosphate. ATP + N-Acetyl-L-glutamate <=> ADP + N-Acetyl-L-glutamate 5-phosphate (R02649, EC 2.7.2.8). Catalysed by N-acetyl-gamma-glutamyl-phosphate reductase / acetylglutamate kinase: COCMIDRAFT_82130.
Step 3: N-Acetyl-L-glutamate 5-phosphate <=> N-Acetyl-L-glutamate 5-semialdehyde. N-Acetyl-L-glutamate 5-semialdehyde + Orthophosphate + NADP+ <=> N-Acetyl-L-glutamate 5-phosphate + NADPH + H+ (R03443, EC 1.2.1.38). Catalysed by N-acetyl-gamma-glutamyl-phosphate reductase / acetylglutamate kinase: COCMIDRAFT_82130.
Step 4: N-Acetyl-L-glutamate 5-semialdehyde <=> N-Acetylornithine. N-Acetylornithine + 2-Oxoglutarate <=> N-Acetyl-L-glutamate 5-semialdehyde + L-Glutamate (R02283, EC 2.6.1.11). Catalysed by acetylornithine aminotransferase: COCMIDRAFT_82121.
Step 5: N-Acetylornithine <=> L-Ornithine. N-Acetylornithine + H2O <=> Acetate + L-Ornithine (R00669, EC 3.5.1.16). Catalysed by acetylornithine deacetylase: COCMIDRAFT_109552, COCMIDRAFT_90843. Alternatively: N-Acetylornithine + L-Glutamate <=> L-Ornithine + N-Acetyl-L-glutamate (R02282, EC 2.3.1.35). Catalysed by glutamate N-acetyltransferase / amino-acid N-acetyltransferase: COCMIDRAFT_2123.

## Glyoxylate cycle (module M00012, complete in this genome)
Step 1: Acetyl-CoA + Oxaloacetate <=> Citrate. Reaction R00351 (COCMIDRAFT_101520, COCMIDRAFT_107988, COCMIDRAFT_32307), as in step 1 of module M00010.
Step 2: Citrate <=> cis-Aconitate. Reaction R01325 (COCMIDRAFT_105371), as in step 2 of module M00010.
Step 3: cis-Aconitate <=> Isocitrate. Reaction R01900 (COCMIDRAFT_105371), as in step 2 of module M00010.
Step 4: Isocitrate <=> Glyoxylate. Isocitrate <=> Succinate + Glyoxylate (R00479, EC 4.1.3.1). Catalysed by isocitrate/methylisocitrate lyase: COCMIDRAFT_32306, COCMIDRAFT_6953.
Step 5: Acetyl-CoA + Glyoxylate <=> (S)-Malate. (S)-Malate + CoA <=> Acetyl-CoA + H2O + Glyoxylate (R00472, EC 2.3.3.9). Catalysed by malate synthase: COCMIDRAFT_38815.
Step 6: (S)-Malate <=> Oxaloacetate. (S)-Malate + NAD+ <=> Oxaloacetate + NADH + H+ (R00342, EC 1.1.1.37). Catalysed by malate dehydrogenase: COCMIDRAFT_29463, COCMIDRAFT_85710.

## Malonate semialdehyde pathway, propanoyl-CoA => acetyl-CoA (module M00013, complete in this genome)
Step 1: Propanoyl-CoA <=> Propenoyl-CoA. Propanoyl-CoA + Oxygen <=> Propenoyl-CoA + Hydrogen peroxide (R12356, EC 1.3.3.6). Catalysed by acyl-CoA oxidase: COCMIDRAFT_32645, COCMIDRAFT_35486, COCMIDRAFT_94049.
Step 2: Propenoyl-CoA <=> 3-Hydroxypropionyl-CoA. 3-Hydroxypropionyl-CoA <=> Propenoyl-CoA + H2O (R03045, EC 4.2.1.17, 4.2.1.-). Catalysed by enoyl-CoA hydratase: COCMIDRAFT_39218; multifunctional beta-oxidation protein: COCMIDRAFT_7403.
Step 3: 3-Hydroxypropionyl-CoA <=> 3-Hydroxypropanoate. 3-Hydroxypropanoate + CoA <=> 3-Hydroxypropionyl-CoA + H2O (R03158, EC 3.1.2.4). Catalysed by 3-hydroxyisobutyryl-CoA hydrolase: COCMIDRAFT_83407.
Step 4: 3-Hydroxypropanoate <=> 3-Oxopropanoate. 3-Hydroxypropanoate + NAD+ <=> 3-Oxopropanoate + NADH + H+ (R01608, EC 1.1.1.59). Catalysed by 3-hydroxyisobutyrate/3-hydroxypropionate dehydrogenase: COCMIDRAFT_81061, COCMIDRAFT_98672, COCMIDRAFT_9903, COCMIDRAFT_99274.
Step 5: 3-Oxopropanoate <=> Acetyl-CoA. 3-Oxopropanoate + CoA + NAD+ <=> Acetyl-CoA + CO2 + NADH + H+ (R00705, EC 1.2.1.18, 1.2.1.27). Catalysed by malonate-semialdehyde dehydrogenase (acetylating) / methylmalonate-semialdehyde dehydrogenase: COCMIDRAFT_6227. Alternatively: 3-Oxopropanoate + CoA + NADP+ <=> Acetyl-CoA + CO2 + NADPH + H+ (R00706, EC 1.2.1.18). Catalysed by malonate-semialdehyde dehydrogenase (acetylating) / methylmalonate-semialdehyde dehydrogenase: COCMIDRAFT_6227.

## Lycopene biosynthesis, geranylgeranyl-PP => lycopene (module M00097, complete in this genome)
Step 1: Geranylgeranyl diphosphate <=> Prephytoene diphosphate. 2 Geranylgeranyl diphosphate <=> Diphosphate + Prephytoene diphosphate (R02065, EC 2.5.1.32). Catalysed by 15-cis-phytoene synthase / lycopene beta-cyclase: COCMIDRAFT_34649.
Step 2: Prephytoene diphosphate <=> 15-cis-Phytoene. Prephytoene diphosphate <=> Diphosphate + 15-cis-Phytoene (R04218, EC 2.5.1.32). Catalysed by 15-cis-phytoene synthase / lycopene beta-cyclase: COCMIDRAFT_34649.
Step 3: 15-cis-Phytoene <=> 15,9'-dicis-Phytofluene. Reaction R09653. No gene is listed for this step.
Step 4: 15,9'-dicis-Phytofluene <=> 9,15,9'-tricis-zeta-Carotene. Reaction R09654. No gene is listed for this step.
Step 5: 9,15,9'-tricis-zeta-Carotene <=> 9,9'-dicis-zeta-Carotene. Reaction R09655. No gene is listed for this step.
Step 6: 9,9'-dicis-zeta-Carotene <=> 7,9,9'-tricis-Neurosporene. Reaction R09656. No gene is listed for this step.
Step 7: 7,9,9'-tricis-Neurosporene <=> 7,9,7',9'-tetracis-Lycopene. Reaction R09658. No gene is listed for this step.
Step 8: 7,9,7',9'-tetracis-Lycopene <=> Lycopene. Reaction R07512. No gene is listed for this step.
Step 9: From the product of step 2: 15-cis-Phytoene <=> all-trans-Phytofluene. 15-cis-Phytoene + Acceptor <=> all-trans-Phytofluene + Reduced acceptor (R09692, EC 1.3.99.30). Catalysed by phytoene desaturase (3,4-didehydrolycopene-forming): COCMIDRAFT_88940.
Step 10: all-trans-Phytofluene <=> all-trans-zeta-Carotene. all-trans-Phytofluene + Acceptor <=> all-trans-zeta-Carotene + Reduced acceptor (R04787, EC 1.3.99.30). Catalysed by phytoene desaturase (3,4-didehydrolycopene-forming): COCMIDRAFT_88940.
Step 11: all-trans-zeta-Carotene <=> all-trans-Neurosporene. all-trans-zeta-Carotene + Reduced acceptor + Oxygen <=> all-trans-Neurosporene + 2 H2O + Acceptor (R04798, EC 1.3.99.30). Catalysed by phytoene desaturase (3,4-didehydrolycopene-forming): COCMIDRAFT_88940.
Step 12: all-trans-Neurosporene <=> Lycopene. all-trans-Neurosporene + Reduced acceptor + Oxygen <=> Lycopene + Acceptor + 2 H2O (R04800, EC 1.3.99.30). Catalysed by phytoene desaturase (3,4-didehydrolycopene-forming): COCMIDRAFT_88940.

## Pyrimidine deoxyribonucleotide biosynthesis, UDP => dTTP (module M00938, complete in this genome)
Step 1: UDP <=> dUDP. Reaction R02018 (COCMIDRAFT_6805, COCMIDRAFT_93373), as in step 7 of module M00053.
Step 2: dUDP <=> dUTP. Reaction R02331 (COCMIDRAFT_4174), as in step 8 of module M00053.
Step 3: dUTP <=> dUMP. dUTP + H2O <=> dUMP + Diphosphate (R02100, EC 3.6.1.23). Catalysed by dUTP diphosphatase: COCMIDRAFT_96284.
Step 4: dUMP <=> dTMP. dUMP + 5,10-Methylenetetrahydrofolate <=> Dihydrofolate + dTMP (R02101, EC 2.1.1.45). Catalysed by thymidylate synthase: COCMIDRAFT_86670.
Step 5: dTMP <=> dTDP. ATP + dTMP <=> ADP + dTDP (R02094, EC 2.7.4.9). Catalysed by dTMP kinase: COCMIDRAFT_97217.
Step 6: dTDP <=> dTTP. ATP + dTDP <=> ADP + dTTP (R02093, EC 2.7.4.6). Catalysed by nucleoside-diphosphate kinase: COCMIDRAFT_4174.

## Guanine ribonucleotide biosynthesis, IMP => GDP,GTP (module M00050, complete in this genome)
Step 1: IMP <=> Xanthosine 5'-phosphate. IMP + NAD+ + H2O <=> Xanthosine 5'-phosphate + NADH + H+ (R01130, EC 1.1.1.205). Catalysed by IMP dehydrogenase: COCMIDRAFT_21964.
Step 2: Xanthosine 5'-phosphate <=> GMP. ATP + Xanthosine 5'-phosphate + Ammonia <=> AMP + Diphosphate + GMP (R01230, EC 6.3.5.2). Catalysed by GMP synthase (glutamine-hydrolysing): COCMIDRAFT_27646. Alternatively: ATP + Xanthosine 5'-phosphate + L-Glutamine + H2O <=> AMP + Diphosphate + GMP + L-Glutamate (R01231, EC 6.3.5.2). Catalysed by GMP synthase (glutamine-hydrolysing): COCMIDRAFT_27646.
Step 3: GMP <=> GDP. ATP + GMP <=> ADP + GDP (R00332, EC 2.7.4.8). Catalysed by guanylate kinase: COCMIDRAFT_96876.
Step 4: GDP <=> GTP. ATP + GDP <=> ADP + GTP (R00330, EC 2.7.4.6). Catalysed by nucleoside-diphosphate kinase: COCMIDRAFT_4174.

## Pyrimidine ribonucleotide biosynthesis, UMP => UDP/UTP,CDP/CTP (module M00052, complete in this genome)
Step 1: UMP <=> UDP. ATP + UMP <=> ADP + UDP (R00158, EC 2.7.4.14). Catalysed by UMP-CMP kinase: COCMIDRAFT_27147.
Step 2: UDP <=> UTP. ATP + UDP <=> ADP + UTP (R00156, EC 2.7.4.6). Catalysed by nucleoside-diphosphate kinase: COCMIDRAFT_4174.
Step 3: UTP <=> CTP. ATP + UTP + Ammonia <=> ADP + Orthophosphate + CTP (R00571, EC 6.3.4.2). Catalysed by CTP synthase: COCMIDRAFT_5674. Alternatively: ATP + UTP + L-Glutamine + H2O <=> ADP + Orthophosphate + CTP + L-Glutamate (R00573, EC 6.3.4.2). Catalysed by CTP synthase: COCMIDRAFT_5674.
Step 4: CTP <=> CDP. ATP + CDP <=> ADP + CTP (R00570, EC 2.7.4.6). Catalysed by nucleoside-diphosphate kinase: COCMIDRAFT_4174.

## C1-unit interconversion, eukaryotes (module M00141, complete in this genome)
Step 1: Tetrahydrofolate <=> 5,10-Methylenetetrahydrofolate. 5,10-Methylenetetrahydrofolate + Glycine + H2O <=> Tetrahydrofolate + L-Serine (R00945, EC 2.1.2.1). Catalysed by glycine hydroxymethyltransferase: COCMIDRAFT_21258, COCMIDRAFT_36019.
Step 2: 5,10-Methylenetetrahydrofolate <=> 5,10-Methenyltetrahydrofolate. 5,10-Methylenetetrahydrofolate + NADP+ <=> 5,10-Methenyltetrahydrofolate + NADPH (R01220, EC 1.5.1.5). Catalysed by methylenetetrahydrofolate dehydrogenase (NADP+) / methenyltetrahydrofolate cyclohydrolase / formyltetrahydrofolate synthetase: COCMIDRAFT_9531. Alternatively: 5,10-Methylenetetrahydrofolate + NAD+ <=> 5,10-Methenyltetrahydrofolate + NADH (R01218, EC 1.5.1.15). Catalysed by methylenetetrahydrofolate dehydrogenase (NAD+): COCMIDRAFT_6403.
Step 3: 5,10-Methenyltetrahydrofolate <=> 10-Formyltetrahydrofolate. 5,10-Methenyltetrahydrofolate + H2O <=> 10-Formyltetrahydrofolate + H+ (R01655, EC 3.5.4.9). Catalysed by methylenetetrahydrofolate dehydrogenase (NADP+) / methenyltetrahydrofolate cyclohydrolase / formyltetrahydrofolate synthetase: COCMIDRAFT_9531.
Step 4: 10-Formyltetrahydrofolate <=> Tetrahydrofolate. Tetrahydrofolate + Formate + ATP <=> ADP + Orthophosphate + 10-Formyltetrahydrofolate (R00943, EC 6.3.4.3). Catalysed by methylenetetrahydrofolate dehydrogenase (NADP+) / methenyltetrahydrofolate cyclohydrolase / formyltetrahydrofolate synthetase: COCMIDRAFT_9531.

## Biotin biosynthesis, pimeloyl-ACP/CoA => biotin (module M00123, complete in this genome)
Step 1: Pimeloyl-[acyl-carrier protein] <=> 8-Amino-7-oxononanoate. Pimeloyl-[acyl-carrier protein] + L-Alanine <=> 8-Amino-7-oxononanoate + Acyl-carrier protein + CO2 (R10124, EC 2.3.1.47). Catalysed by 8-amino-7-oxononanoate synthase: COCMIDRAFT_95759, COCMIDRAFT_99215.
Step 2: New starting compound: Pimeloyl-CoA <=> 8-Amino-7-oxononanoate. Pimeloyl-CoA + L-Alanine <=> 8-Amino-7-oxononanoate + CoA + CO2 (R03210, EC 2.3.1.47). Catalysed by 8-amino-7-oxononanoate synthase: COCMIDRAFT_95759, COCMIDRAFT_99215.
Step 3: 8-Amino-7-oxononanoate <=> 7,8-Diaminononanoate. S-Adenosyl-L-methionine + 8-Amino-7-oxononanoate <=> S-Adenosyl-4-methylthio-2-oxobutanoate + 7,8-Diaminononanoate (R03231, EC 2.6.1.62). Catalysed by bifunctional dethiobiotin synthetase / spermidine---8-amino-7-oxononanoate transaminase: COCMIDRAFT_95822.
Step 4: 7,8-Diaminononanoate <=> Dethiobiotin. ATP + 7,8-Diaminononanoate + CO2 <=> ADP + Orthophosphate + Dethiobiotin (R03182, EC 6.3.3.3). Catalysed by bifunctional dethiobiotin synthetase / spermidine---8-amino-7-oxononanoate transaminase: COCMIDRAFT_95822.
Step 5: Dethiobiotin <=> Biotin. Dethiobiotin + Sulfur donor + 2 S-Adenosyl-L-methionine + 2 e- + 2 H+ <=> Biotin + 2 L-Methionine + 2 5'-Deoxyadenosine (R01078, EC 2.8.1.6). Catalysed by biotin synthase: COCMIDRAFT_36893.

## Sphingosine biosynthesis (module M00099, complete in this genome)
Step 1: Palmitoyl-CoA <=> 3-Dehydrosphinganine. Palmitoyl-CoA + L-Serine <=> 3-Dehydrosphinganine + CoA + CO2 (R01281, EC 2.3.1.50). Catalysed by serine palmitoyltransferase: COCMIDRAFT_5986, COCMIDRAFT_87364.
Step 2: 3-Dehydrosphinganine <=> Sphinganine. Sphinganine + NADP+ <=> 3-Dehydrosphinganine + NADPH + H+ (R02978, EC 1.1.1.102). Catalysed by 3-dehydrosphinganine reductase: COCMIDRAFT_89820.
Step 3: Sphinganine <=> Dihydroceramide. Acyl-CoA + Sphinganine <=> CoA + Dihydroceramide (R06517, EC 2.3.1.297). Catalysed by very-long-chain ceramide synthase: COCMIDRAFT_38586, COCMIDRAFT_87628.
Step 4: Dihydroceramide <=> N-Acylsphingosine. Dihydroceramide + 2 Ferrocytochrome b5 + Oxygen + 2 H+ <=> N-Acylsphingosine + 2 Ferricytochrome b5 + 2 H2O (R06519, EC 1.14.19.17). Catalysed by sphingolipid 4-desaturase/C4-monooxygenase: COCMIDRAFT_105277.
Step 5: N-Acylsphingosine <=> Sphingosine. N-Acylsphingosine + H2O <=> Fatty acid + Sphingosine (R01494, EC 3.5.1.23). Catalysed by neutral ceramidase: COCMIDRAFT_27579.

## Galacturonate degradation, fungi, galacturonate => glycerol (module M00630, complete in this genome)
Step 1: D-Galacturonate <=> L-Galactonate. L-Galactonate + NADP+ <=> D-Galacturonate + NADPH + H+ (R07676, EC 1.1.1.365, 1.1.1.-). Catalysed by D-galacturonate reductase: COCMIDRAFT_86096; D-galacturonate reductase: COCMIDRAFT_879. Alternatively: L-Galactonate + NAD+ <=> D-Galacturonate + NADH + H+ (R10565, EC 1.1.1.-). Catalysed by D-galacturonate reductase: COCMIDRAFT_86096.
Step 2: L-Galactonate <=> 2-Dehydro-3-deoxy-L-galactonate. L-Galactonate <=> 2-Dehydro-3-deoxy-L-galactonate + H2O (R10532, EC 4.2.1.146). Catalysed by L-galactonate dehydratase: COCMIDRAFT_2503.
Step 3: 2-Dehydro-3-deoxy-L-galactonate <=> L-Glyceraldehyde. 2-Dehydro-3-deoxy-L-galactonate <=> Pyruvate + L-Glyceraldehyde (R10550, EC 4.1.2.54). Catalysed by L-threo-3-deoxy-hexylosonate aldolase: COCMIDRAFT_33737.
Step 4: L-Glyceraldehyde <=> Glycerol. L-Glyceraldehyde + NADPH + H+ <=> Glycerol + NADP+ (R10563, EC 1.1.1.372). Catalysed by L-glyceraldehyde reductase: COCMIDRAFT_86997.

## N-glycan precursor trimming (module M00073, complete in this genome)
Step 1: (Glc)3 (GlcNAc)2 (Man)9 (Asn)1 <=> (Glc)2 (GlcNAc)2 (Man)9 (Asn)1. H2O + G00009 <=> beta-D-Glucose + G00171 (R05979, EC 3.2.1.106). Catalysed by mannosyl-oligosaccharide glucosidase: COCMIDRAFT_94773, COCMIDRAFT_99881.
Step 2: (Glc)2 (GlcNAc)2 (Man)9 (Asn)1 <=> (Glc)1 (GlcNAc)2 (Man)9 (Asn)1. H2O + G00171 <=> D-Glucose + G00010 (R05980, EC 3.2.1.207). Catalysed by mannosyl-oligosaccharide alpha-1,3-glucosidase: COCMIDRAFT_91942.
Step 3: (Glc)1 (GlcNAc)2 (Man)9 (Asn)1 <=> (GlcNAc)2 (Man)9 (Asn)1. H2O + G00010 <=> D-Glucose + G00011 (R05981, EC 3.2.1.207). Catalysed by mannosyl-oligosaccharide alpha-1,3-glucosidase: COCMIDRAFT_91942.
Step 4: (GlcNAc)2 (Man)9 (Asn)1 <=> (GlcNAc)2 (Man)8 (Asn)1. H2O + G00011 <=> D-Mannose + G10694 (R06722, EC 3.2.1.209). Catalysed by endoplasmic reticulum Man9GlcNAc2 1,2-alpha-mannosidase: COCMIDRAFT_8408.
Step 5: (GlcNAc)2 (Man)8 (Asn)1 <=> (GlcNAc)2 (Man)5 (Asn)1. G10694 + 3 H2O <=> G00012 + 3 D-Mannose (R12479, EC 3.2.1.113). Catalysed by mannosyl-oligosaccharide alpha-1,2-mannosidase: COCMIDRAFT_10154, COCMIDRAFT_101694, COCMIDRAFT_111216, COCMIDRAFT_22722, COCMIDRAFT_6321, COCMIDRAFT_86283, COCMIDRAFT_94456, COCMIDRAFT_96956.

## Guanine ribonucleotide degradation, GMP => Urate (module M00959, complete in this genome)
Step 1: GMP <=> Guanosine. GMP + H2O <=> Guanosine + Orthophosphate (R01227, EC 3.1.3.5). Catalysed by 5'-nucleotidase: COCMIDRAFT_9585; 5'/3'-nucleotidase: COCMIDRAFT_103915.
Step 2: Guanosine <=> Guanine. Guanosine + Orthophosphate <=> Guanine + alpha-D-Ribose 1-phosphate (R02147, EC 2.4.2.1). Catalysed by purine-nucleoside phosphorylase: COCMIDRAFT_85589.
Step 3: Guanine <=> Xanthine. Guanine + H2O <=> Xanthine + Ammonia (R01676, EC 3.5.4.3). Catalysed by guanine deaminase: COCMIDRAFT_35307.
Step 4: Xanthine <=> Urate. Reaction R02103 (COCMIDRAFT_6414, COCMIDRAFT_82012), as in step 7 of module M00958. Alternatively: Reaction R02107 (COCMIDRAFT_6414, COCMIDRAFT_82012), as in step 7 of module M00958.

## GABA (gamma-Aminobutyrate) shunt (module M00027, complete in this genome)
Step 1: L-Glutamate <=> 4-Aminobutanoate. L-Glutamate <=> 4-Aminobutanoate + CO2 (R00261, EC 4.1.1.15). Catalysed by glutamate decarboxylase: COCMIDRAFT_105627, COCMIDRAFT_109402, COCMIDRAFT_81931.
Step 2: 4-Aminobutanoate <=> Succinate semialdehyde. 4-Aminobutanoate + 2-Oxoglutarate <=> Succinate semialdehyde + L-Glutamate (R01648, EC 2.6.1.19). Catalysed by 4-aminobutyrate aminotransferase: COCMIDRAFT_86789; 4-aminobutyrate aminotransferase / (S)-3-amino-2-methylpropionate transaminase: COCMIDRAFT_101536.
Step 3: Succinate semialdehyde <=> Succinate. Succinate semialdehyde + NAD+ + H2O <=> Succinate + NADH + H+ (R00713, EC 1.2.1.16). Catalysed by succinate-semialdehyde dehydrogenase / glutarate-semialdehyde dehydrogenase: COCMIDRAFT_91044. Alternatively: Succinate semialdehyde + NADP+ + H2O <=> Succinate + NADPH + H+ (R00714, EC 1.2.1.16, 1.2.1.79). Catalysed by succinate-semialdehyde dehydrogenase / glutarate-semialdehyde dehydrogenase: COCMIDRAFT_91044.

## Methionine degradation (module M00035, complete in this genome)
Step 1: L-Methionine <=> S-Adenosyl-L-methionine. Orthophosphate + Diphosphate + S-Adenosyl-L-methionine <=> ATP + L-Methionine + H2O (R00177, EC 2.5.1.6). Catalysed by S-adenosylmethionine synthetase: COCMIDRAFT_34514, COCMIDRAFT_37408.
Step 2: S-Adenosyl-L-methionine <=> S-Adenosyl-L-homocysteine. S-Adenosyl-L-methionine + DNA cytosine <=> S-Adenosyl-L-homocysteine + 5-Methylcytosine in DNA (R04858, EC 2.1.1.37). Catalysed by DNA (cytosine-5)-methyltransferase 1: COCMIDRAFT_39720, COCMIDRAFT_83504.
Step 3: S-Adenosyl-L-homocysteine <=> L-Homocysteine. S-Adenosyl-L-homocysteine + H2O <=> Adenosine + L-Homocysteine (R00192, EC 3.13.2.1). Catalysed by adenosylhomocysteinase: COCMIDRAFT_106261.
Step 4: L-Serine + L-Homocysteine <=> L-Cystathionine. L-Serine + L-Homocysteine <=> L-Cystathionine + H2O (R01290, EC 4.2.1.22). Catalysed by cystathionine beta-synthase: COCMIDRAFT_107544.

## Adenine ribonucleotide biosynthesis, IMP => ADP,ATP (module M00049, complete in this genome)
Step 1: IMP <=> N6-(1,2-Dicarboxyethyl)-AMP. GTP + IMP + L-Aspartate <=> GDP + Orthophosphate + N6-(1,2-Dicarboxyethyl)-AMP (R01135, EC 6.3.4.4). Catalysed by adenylosuccinate synthase: COCMIDRAFT_105365.
Step 2: N6-(1,2-Dicarboxyethyl)-AMP <=> AMP. N6-(1,2-Dicarboxyethyl)-AMP <=> Fumarate + AMP (R01083, EC 4.3.2.2). Catalysed by adenylosuccinate lyase: COCMIDRAFT_99757.
Step 3: AMP => ADP. ATP + AMP <=> 2 ADP (R00127, EC 2.7.4.3). Catalysed by adenylate kinase: COCMIDRAFT_30351; adenylate kinase: COCMIDRAFT_3788. Alternatively: Nucleoside triphosphate + AMP <=> NDP + ADP (R00333, EC 2.7.4.10). Catalysed by nucleoside-triphosphate--adenylate kinase: COCMIDRAFT_80531.
Step 4: ADP <=> ATP. ATP + NDP <=> ADP + Nucleoside triphosphate (R00331, EC 2.7.4.6). Catalysed by nucleoside-diphosphate kinase: COCMIDRAFT_4174.

## Formaldehyde assimilation, xylulose monophosphate pathway (module M00344, complete in this genome)
Step 1: Formaldehyde <=> Glycerone. D-Xylulose 5-phosphate + Formaldehyde <=> D-Glyceraldehyde 3-phosphate + Glycerone (R01440, EC 2.2.1.3). Catalysed by dihydroxyacetone synthase: COCMIDRAFT_102603.
Step 2: Glycerone <=> Glycerone phosphate. ATP + Glycerone <=> ADP + Glycerone phosphate (R01011, EC 2.7.1.29). Catalysed by triose/dihydroxyacetone kinase / FAD-AMP lyase (cyclizing): COCMIDRAFT_33722, COCMIDRAFT_3711.
Step 3: Glycerone phosphate <=> D-Fructose 1,6-bisphosphate. Reaction R01068 (COCMIDRAFT_3912, COCMIDRAFT_94048, COCMIDRAFT_99553), as in step 4 of module M00001.
Step 4: D-Fructose 1,6-bisphosphate <=> D-Fructose 6-phosphate. Reaction R00762 (COCMIDRAFT_85278), as in step 8 of module M00003.
